AGORA2 Escherichia coli O104 H4 str Ec11 6006: Fluorobenzoate degradation
Organism: Escherichia coli O104 H4 str Ec11 6006
3 reactions and 1 gene.

reaction | equation | compartment | EC | gene rule | PMID
3FCHDCOR: 3-fluorocyclohexadiene-cis,cis-1,2-diol-1-carboxylate:NAD+oxidoreductase (decarboxylating) | 3-Fluorocyclohexadiene-cis,cis-1,2-diol-1-carboxylate + NAD+ → 3-Fluorocatechol + CO2 + NADH | cytosol | - | WP_000347664.1 | -
4FCHDCOR: 4-fluorocyclohexadiene-cis,cis-1,2-diol-1-carboxylate:NAD+oxidoreductase (decarboxylating) | 4-Fluorocyclohexadiene-cis,cis-1,2-diol-1-carboxylate + NAD+ ⇌ 4-Fluorocatechol + CO2 + NADH | cytosol | - | WP_000347664.1 | -
5FCHDCOR: 5-Fluorocyclohexadiene-cis,cis-1,2-diol-1-carboxylate:NAD+oxidoreductase (decarboxylating) | 5-Fluorocyclohexadiene-cis,cis-1,2-diol-1-carboxylate + NAD+ ⇌ 4-Fluorocatechol + CO2 + NADH | cytosol | - | WP_000347664.1 | -